# Fatty acid metabolism - Paracrocinitomix mangrovi
KEGG pathway crm01212
Organism: Paracrocinitomix mangrovi (Prokaryotes > Bacteria > Bacteroidota > Paracrocinitomix)
Derived from the reference map by orthology, which does not show that the pathway is active here.
Class: Pathway map

## Fatty acid biosynthesis, elongation (module M00083, complete in this genome)
1) Acetyl-[acyl-carrier protein] + Malonyl-[acyl-carrier protein] => Acetoacetyl-[acp]. Acetyl-[acyl-carrier protein] + Malonyl-[acyl-carrier protein] <=> Acetoacetyl-[acp] + CO2 + Acyl-carrier protein (R04355, EC 2.3.1.179). Catalysed by 3-oxoacyl-[acyl-carrier-protein] synthase II: fabF (K6119_12970), fabF (K6119_16695).
2) Acetoacetyl-[acp] => (3R)-3-Hydroxybutanoyl-[acyl-carrier protein]. (3R)-3-Hydroxybutanoyl-[acyl-carrier protein] + NADP+ <=> Acetoacetyl-[acp] + NADPH + H+ (R04533, EC 1.1.1.100). Catalysed by 3-oxoacyl-[acyl-carrier protein] reductase: fabG (K6119_03865), K6119_14265, K6119_16745.
3) (3R)-3-Hydroxybutanoyl-[acyl-carrier protein] => But-2-enoyl-[acyl-carrier protein]. (3R)-3-Hydroxybutanoyl-[acyl-carrier protein] <=> But-2-enoyl-[acyl-carrier protein] + H2O (R04428, EC 4.2.1.59). Catalysed by UDP-3-O-[3-hydroxymyristoyl] N-acetylglucosamine deacetylase / 3-hydroxyacyl-[acyl-carrier-protein] dehydratase: K6119_17625.
4) But-2-enoyl-[acyl-carrier protein] => Butyryl-[acp]. Butyryl-[acp] + NAD+ <=> But-2-enoyl-[acyl-carrier protein] + NADH + H+ (R04429, EC 1.3.1.9). Catalysed by enoyl-[acyl-carrier protein] reductase I: K6119_04020; enoyl-[acyl-carrier protein] reductase II: K6119_17780. Alternatively: Butyryl-[acp] + NADP+ <=> But-2-enoyl-[acyl-carrier protein] + NADPH + H+ (R04430, EC 1.3.1.10). Catalysed by enoyl-[acyl-carrier protein] reductase I: K6119_04020.
5) Butyryl-[acp] + Malonyl-[acyl-carrier protein] => 3-Oxohexanoyl-[acp]. Butyryl-[acp] + Malonyl-[acyl-carrier protein] <=> 3-Oxohexanoyl-[acp] + CO2 + Acyl-carrier protein (R04952, EC 2.3.1.179). Catalysed by 3-oxoacyl-[acyl-carrier-protein] synthase II: fabF.
6) 3-Oxohexanoyl-[acp] => (3R)-3-Hydroxyhexanoyl-[acyl-carrier protein]. (3R)-3-Hydroxyhexanoyl-[acyl-carrier protein] + NADP+ <=> 3-Oxohexanoyl-[acp] + NADPH + H+ (R04953, EC 1.1.1.100). Catalysed by 3-oxoacyl-[acyl-carrier protein] reductase: fabG, K6119_14265, K6119_16745.
7) (3R)-3-Hydroxyhexanoyl-[acyl-carrier protein] => trans-Hex-2-enoyl-[acp]. (3R)-3-Hydroxyhexanoyl-[acyl-carrier protein] <=> trans-Hex-2-enoyl-[acp] + H2O (R04954, EC 4.2.1.59). Catalysed by UDP-3-O-[3-hydroxymyristoyl] N-acetylglucosamine deacetylase / 3-hydroxyacyl-[acyl-carrier-protein] dehydratase: K6119_17625.
8) trans-Hex-2-enoyl-[acp] => Hexanoyl-[acp]. Hexanoyl-[acp] + NAD+ <=> trans-Hex-2-enoyl-[acp] + NADH + H+ (R04955, EC 1.3.1.9). Catalysed by enoyl-[acyl-carrier protein] reductase I: K6119_04020; enoyl-[acyl-carrier protein] reductase II: K6119_17780. Alternatively: Hexanoyl-[acp] + NADP+ <=> trans-Hex-2-enoyl-[acp] + NADPH + H+ (R04956, EC 1.3.1.10). Catalysed by enoyl-[acyl-carrier protein] reductase I: K6119_04020.
9) Hexanoyl-[acp] + Malonyl-[acyl-carrier protein] => 3-Oxooctanoyl-[acp]. Hexanoyl-[acp] + Malonyl-[acyl-carrier protein] <=> 3-Oxooctanoyl-[acp] + CO2 + Acyl-carrier protein (R04957, EC 2.3.1.179). Catalysed by 3-oxoacyl-[acyl-carrier-protein] synthase II: fabF.
10) 3-Oxooctanoyl-[acp] => (3R)-3-Hydroxyoctanoyl-[acyl-carrier protein]. (3R)-3-Hydroxyoctanoyl-[acyl-carrier protein] + NADP+ <=> 3-Oxooctanoyl-[acp] + NADPH + H+ (R04536, EC 1.1.1.100). Catalysed by 3-oxoacyl-[acyl-carrier protein] reductase: fabG, K6119_14265, K6119_16745.
11) (3R)-3-Hydroxyoctanoyl-[acyl-carrier protein] => trans-Oct-2-enoyl-[acp]. (3R)-3-Hydroxyoctanoyl-[acyl-carrier protein] <=> trans-Oct-2-enoyl-[acp] + H2O (R04537, EC 4.2.1.59). Catalysed by UDP-3-O-[3-hydroxymyristoyl] N-acetylglucosamine deacetylase / 3-hydroxyacyl-[acyl-carrier-protein] dehydratase: K6119_17625.
12) trans-Oct-2-enoyl-[acp] => Octanoyl-[acp]. Octanoyl-[acp] + NAD+ <=> trans-Oct-2-enoyl-[acp] + NADH + H+ (R04958, EC 1.3.1.9). Catalysed by enoyl-[acyl-carrier protein] reductase I: K6119_04020; enoyl-[acyl-carrier protein] reductase II: K6119_17780. Alternatively: Octanoyl-[acp] + NADP+ <=> trans-Oct-2-enoyl-[acp] + NADPH + H+ (R04959, EC 1.3.1.10). Catalysed by enoyl-[acyl-carrier protein] reductase I: K6119_04020.
13) Octanoyl-[acp] + Malonyl-[acyl-carrier protein] => 3-Oxodecanoyl-[acp]. Octanoyl-[acp] + Malonyl-[acyl-carrier protein] <=> 3-Oxodecanoyl-[acp] + CO2 + Acyl-carrier protein (R04960, EC 2.3.1.179). Catalysed by 3-oxoacyl-[acyl-carrier-protein] synthase II: fabF.
14) 3-Oxodecanoyl-[acp] => (3R)-3-Hydroxydecanoyl-[acyl-carrier protein]. (3R)-3-Hydroxydecanoyl-[acyl-carrier protein] + NADP+ <=> 3-Oxodecanoyl-[acp] + NADPH (R04534, EC 1.1.1.100). Catalysed by 3-oxoacyl-[acyl-carrier protein] reductase: fabG, K6119_14265, K6119_16745.
15) (3R)-3-Hydroxydecanoyl-[acyl-carrier protein] => trans-Dec-2-enoyl-[acp]. (3R)-3-Hydroxydecanoyl-[acyl-carrier protein] <=> trans-Dec-2-enoyl-[acp] + H2O (R04535, EC 4.2.1.59). Catalysed by UDP-3-O-[3-hydroxymyristoyl] N-acetylglucosamine deacetylase / 3-hydroxyacyl-[acyl-carrier-protein] dehydratase: K6119_17625.
16) trans-Dec-2-enoyl-[acp] => Decanoyl-[acp]. Decanoyl-[acp] + NAD+ <=> trans-Dec-2-enoyl-[acp] + NADH + H+ (R04961, EC 1.3.1.9). Catalysed by enoyl-[acyl-carrier protein] reductase I: K6119_04020; enoyl-[acyl-carrier protein] reductase II: K6119_17780. Alternatively: Decanoyl-[acp] + NADP+ <=> trans-Dec-2-enoyl-[acp] + NADPH + H+ (R04962, EC 1.3.1.10). Catalysed by enoyl-[acyl-carrier protein] reductase I: K6119_04020.
17) Decanoyl-[acp] + Malonyl-[acyl-carrier protein] => 3-Oxododecanoyl-[acp]. Decanoyl-[acp] + Malonyl-[acyl-carrier protein] <=> 3-Oxododecanoyl-[acp] + CO2 + Acyl-carrier protein (R04963, EC 2.3.1.179). Catalysed by 3-oxoacyl-[acyl-carrier-protein] synthase II: fabF.
18) 3-Oxododecanoyl-[acp] => (3R)-3-Hydroxydodecanoyl-[acyl-carrier protein]. (3R)-3-Hydroxydodecanoyl-[acyl-carrier protein] + NADP+ <=> 3-Oxododecanoyl-[acp] + NADPH + H+ (R04964, EC 1.1.1.100). Catalysed by 3-oxoacyl-[acyl-carrier protein] reductase: fabG, K6119_14265, K6119_16745.
19) (3R)-3-Hydroxydodecanoyl-[acyl-carrier protein] => trans-Dodec-2-enoyl-[acp]. (3R)-3-Hydroxydodecanoyl-[acyl-carrier protein] <=> trans-Dodec-2-enoyl-[acp] + H2O (R04965, EC 4.2.1.59). Catalysed by UDP-3-O-[3-hydroxymyristoyl] N-acetylglucosamine deacetylase / 3-hydroxyacyl-[acyl-carrier-protein] dehydratase: K6119_17625.
20) trans-Dodec-2-enoyl-[acp] => Dodecanoyl-[acyl-carrier protein]. Dodecanoyl-[acyl-carrier protein] + NAD+ <=> trans-Dodec-2-enoyl-[acp] + NADH + H+ (R04724, EC 1.3.1.9). Catalysed by enoyl-[acyl-carrier protein] reductase I: K6119_04020; enoyl-[acyl-carrier protein] reductase II: K6119_17780. Alternatively: Dodecanoyl-[acyl-carrier protein] + NADP+ <=> trans-Dodec-2-enoyl-[acp] + NADPH + H+ (R04725, EC 1.3.1.10). Catalysed by enoyl-[acyl-carrier protein] reductase I: K6119_04020.
21) Dodecanoyl-[acyl-carrier protein] + Malonyl-[acyl-carrier protein] => 3-Oxotetradecanoyl-[acp]. Dodecanoyl-[acyl-carrier protein] + Malonyl-[acyl-carrier protein] <=> 3-Oxotetradecanoyl-[acp] + CO2 + Acyl-carrier protein (R04726, EC 2.3.1.179). Catalysed by 3-oxoacyl-[acyl-carrier-protein] synthase II: fabF.
22) 3-Oxotetradecanoyl-[acp] => (3R)-3-Hydroxytetradecanoyl-[acyl-carrier protein]. (3R)-3-Hydroxytetradecanoyl-[acyl-carrier protein] + NADP+ <=> 3-Oxotetradecanoyl-[acp] + NADPH + H+ (R04566, EC 1.1.1.100). Catalysed by 3-oxoacyl-[acyl-carrier protein] reductase: fabG, K6119_14265, K6119_16745.
23) (3R)-3-Hydroxytetradecanoyl-[acyl-carrier protein] => trans-Tetradec-2-enoyl-[acp]. (3R)-3-Hydroxytetradecanoyl-[acyl-carrier protein] <=> trans-Tetradec-2-enoyl-[acp] + H2O (R04568, EC 4.2.1.59). Catalysed by UDP-3-O-[3-hydroxymyristoyl] N-acetylglucosamine deacetylase / 3-hydroxyacyl-[acyl-carrier-protein] dehydratase: K6119_17625.
24) trans-Tetradec-2-enoyl-[acp] => Tetradecanoyl-[acp]. Tetradecanoyl-[acp] + NAD+ <=> trans-Tetradec-2-enoyl-[acp] + NADH + H+ (R04966, EC 1.3.1.9). Catalysed by enoyl-[acyl-carrier protein] reductase I: K6119_04020; enoyl-[acyl-carrier protein] reductase II: K6119_17780. Alternatively: Tetradecanoyl-[acp] + NADP+ <=> trans-Tetradec-2-enoyl-[acp] + NADPH + H+ (R04967, EC 1.3.1.10). Catalysed by enoyl-[acyl-carrier protein] reductase I: K6119_04020.
25) Tetradecanoyl-[acp] + Malonyl-[acyl-carrier protein] => 3-Oxohexadecanoyl-[acp]. Tetradecanoyl-[acp] + Malonyl-[acyl-carrier protein] <=> 3-Oxohexadecanoyl-[acp] + CO2 + Acyl-carrier protein (R04968, EC 2.3.1.179). Catalysed by 3-oxoacyl-[acyl-carrier-protein] synthase II: fabF.
26) 3-Oxohexadecanoyl-[acp] => (3R)-3-Hydroxypalmitoyl-[acyl-carrier protein]. (3R)-3-Hydroxypalmitoyl-[acyl-carrier protein] + NADP+ <=> 3-Oxohexadecanoyl-[acp] + NADPH + H+ (R04543, EC 1.1.1.100). Catalysed by 3-oxoacyl-[acyl-carrier protein] reductase: fabG, K6119_14265, K6119_16745.
27) (3R)-3-Hydroxypalmitoyl-[acyl-carrier protein] => trans-Hexadec-2-enoyl-[acp]. (3R)-3-Hydroxypalmitoyl-[acyl-carrier protein] <=> trans-Hexadec-2-enoyl-[acp] + H2O (R04544, EC 4.2.1.59). Catalysed by UDP-3-O-[3-hydroxymyristoyl] N-acetylglucosamine deacetylase / 3-hydroxyacyl-[acyl-carrier-protein] dehydratase: K6119_17625.
28) trans-Hexadec-2-enoyl-[acp] => Hexadecanoyl-[acp]. Hexadecanoyl-[acp] + NAD+ <=> trans-Hexadec-2-enoyl-[acp] + NADH + H+ (R04969, EC 1.3.1.9). Catalysed by enoyl-[acyl-carrier protein] reductase I: K6119_04020; enoyl-[acyl-carrier protein] reductase II: K6119_17780. Alternatively: Hexadecanoyl-[acp] + NADP+ <=> trans-Hexadec-2-enoyl-[acp] + NADPH + H+ (R04970, EC 1.3.1.10). Catalysed by enoyl-[acyl-carrier protein] reductase I: K6119_04020.

## Fatty acid biosynthesis, initiation (module M00082, complete in this genome)
1) Acetyl-CoA => Malonyl-CoA. ATP + Acetyl-CoA + HCO3- <=> ADP + Orthophosphate + Malonyl-CoA (R00742, EC 6.4.1.2). Catalysed by acetyl-CoA carboxylase, biotin carboxylase subunit: K6119_03745, accC (K6119_14055); acetyl-CoA carboxylase carboxyl transferase subunit alpha: K6119_02875; acetyl-CoA carboxylase carboxyl transferase subunit beta: accD (K6119_18835); acetyl-CoA carboxylase biotin carboxyl carrier protein: accB (K6119_14045).
2) Malonyl-CoA => Malonyl-[acyl-carrier protein]. Malonyl-CoA + Acyl-carrier protein <=> CoA + Malonyl-[acyl-carrier protein] (R01626, EC 2.3.1.39). Catalysed by [acyl-carrier-protein] S-malonyltransferase: fabD (K6119_06895).
3) From the substrate of step 1: Acetyl-CoA => Acetyl-[acyl-carrier protein]. Reaction R01624. No gene is listed for this step.
4) Acetyl-[acyl-carrier protein] + Malonyl-[acyl-carrier protein] => Acetoacetyl-[acp]. Reaction R04355 (fabF), as in step 1 of module M00083.
- Alternative to steps 3-4: Acetyl-CoA + Malonyl-[acyl-carrier protein] => Acetoacetyl-[acp]. Acetyl-CoA + Malonyl-[acyl-carrier protein] <=> Acetoacetyl-[acp] + CoA + CO2 (R10707, EC 2.3.1.180). Catalysed by 3-oxoacyl-[acyl-carrier-protein] synthase III: K6119_14040.

## Further reactions
- (S)-3-Hydroxyhexadecanoyl-CoA <=> 3-Oxopalmitoyl-CoA. (S)-3-Hydroxyhexadecanoyl-CoA + NAD+ <=> 3-Oxopalmitoyl-CoA + NADH + H+ (R04737, EC 1.1.1.35). Catalysed by 3-hydroxyacyl-CoA dehydrogenase: K6119_05605.
- 3-Oxopalmitoyl-CoA <=> Tetradecanoyl-CoA + Acetyl-CoA. Tetradecanoyl-CoA + Acetyl-CoA <=> CoA + 3-Oxopalmitoyl-CoA (R03991, EC 2.3.1.16). Catalysed by acetyl-CoA acyltransferase: K6119_05595.
- (S)-3-Hydroxytetradecanoyl-CoA <=> 3-Oxotetradecanoyl-CoA. (S)-3-Hydroxytetradecanoyl-CoA + NAD+ <=> 3-Oxotetradecanoyl-CoA + NADH (R04739, EC 1.1.1.35). Catalysed by 3-hydroxyacyl-CoA dehydrogenase: K6119_05605.
- 3-Oxotetradecanoyl-CoA <=> Lauroyl-CoA + Acetyl-CoA. Lauroyl-CoA + Acetyl-CoA <=> CoA + 3-Oxotetradecanoyl-CoA (R03858, EC 2.3.1.16). Catalysed by acetyl-CoA acyltransferase: K6119_05595.
- (S)-3-Hydroxydodecanoyl-CoA <=> 3-Oxododecanoyl-CoA. (S)-3-Hydroxydodecanoyl-CoA + NAD+ <=> 3-Oxododecanoyl-CoA + NADH + H+ (R04741, EC 1.1.1.35). Catalysed by 3-hydroxyacyl-CoA dehydrogenase: K6119_05605.
- 3-Oxododecanoyl-CoA <=> Decanoyl-CoA + Acetyl-CoA. Decanoyl-CoA + Acetyl-CoA <=> CoA + 3-Oxododecanoyl-CoA (R04742, EC 2.3.1.16). Catalysed by acetyl-CoA acyltransferase: K6119_05595.
- (S)-Hydroxydecanoyl-CoA <=> 3-Oxodecanoyl-CoA. (S)-Hydroxydecanoyl-CoA + NAD+ <=> 3-Oxodecanoyl-CoA + NADH + H+ (R04743, EC 1.1.1.35). Catalysed by 3-hydroxyacyl-CoA dehydrogenase: K6119_05605.
- 3-Oxodecanoyl-CoA <=> Octanoyl-CoA + Acetyl-CoA. Octanoyl-CoA + Acetyl-CoA <=> CoA + 3-Oxodecanoyl-CoA (R03778, EC 2.3.1.16). Catalysed by acetyl-CoA acyltransferase: K6119_05595.
- (S)-3-Hydroxyoctanoyl-CoA <=> 3-Oxooctanoyl-CoA. (S)-3-Hydroxyoctanoyl-CoA + NAD+ <=> 3-Oxooctanoyl-CoA + NADH + H+ (R04745, EC 1.1.1.35). Catalysed by 3-hydroxyacyl-CoA dehydrogenase: K6119_05605.
- 3-Oxooctanoyl-CoA <=> Hexanoyl-CoA + Acetyl-CoA. Hexanoyl-CoA + Acetyl-CoA <=> CoA + 3-Oxooctanoyl-CoA (R04747, EC 2.3.1.16). Catalysed by acetyl-CoA acyltransferase: K6119_05595.
- (S)-Hydroxyhexanoyl-CoA <=> 3-Oxohexanoyl-CoA. (S)-Hydroxyhexanoyl-CoA + NAD+ <=> 3-Oxohexanoyl-CoA + NADH + H+ (R04748, EC 1.1.1.35). Catalysed by 3-hydroxyacyl-CoA dehydrogenase: K6119_05605.
- 3-Oxohexanoyl-CoA <=> Butanoyl-CoA + Acetyl-CoA. Acetyl-CoA + Butanoyl-CoA <=> CoA + 3-Oxohexanoyl-CoA (R01177, EC 2.3.1.16, 2.3.1.9). Catalysed by acetyl-CoA C-acetyltransferase: K6119_03900; acetyl-CoA acyltransferase: K6119_05595.
- (S)-3-Hydroxybutanoyl-CoA <=> Acetoacetyl-CoA. (S)-3-Hydroxybutanoyl-CoA + NAD+ <=> Acetoacetyl-CoA + NADH + H+ (R01975, EC 1.1.1.35). Catalysed by 3-hydroxyacyl-CoA dehydrogenase: K6119_05605.
- Acetoacetyl-CoA <=> Acetyl-CoA. 2 Acetyl-CoA <=> CoA + Acetoacetyl-CoA (R00238, EC 2.3.1.16, 2.3.1.9). Catalysed by acetyl-CoA C-acetyltransferase: K6119_03900; acetyl-CoA acyltransferase: K6119_05595.
- Hexadecanoic acid => Palmitoyl-CoA. ATP + Hexadecanoic acid + CoA <=> AMP + Palmitoyl-CoA + Diphosphate (R01280, EC 6.2.1.3). Catalysed by long-chain-fatty-acid---CoA ligase: K6119_17505.
- Hexadecanoyl-[acp] => 3-Oxostearoyl-[acp]. Hexadecanoyl-[acp] + Malonyl-[acyl-carrier protein] <=> 3-Oxostearoyl-[acp] + Acyl-carrier protein + CO2 (R07762, EC 2.3.1.179). Catalysed by 3-oxoacyl-[acyl-carrier-protein] synthase II: fabF.
- 3-Oxostearoyl-[acp] => (3R)-3-Hydroxyoctadecanoyl-[acyl-carrier protein]. 3-Oxostearoyl-[acp] + NADPH + H+ <=> (3R)-3-Hydroxyoctadecanoyl-[acyl-carrier protein] + NADP+ (R07763, EC 1.1.1.100). Catalysed by 3-oxoacyl-[acyl-carrier protein] reductase: fabG, K6119_14265, K6119_16745.
- (2E)-Octadecenoyl-[acp] => Octadecanoyl-[acyl-carrier protein]. (2E)-Octadecenoyl-[acp] + NADH + H+ <=> Octadecanoyl-[acyl-carrier protein] + NAD+ (R07765, EC 1.3.1.9). Catalysed by enoyl-[acyl-carrier protein] reductase I: K6119_04020; enoyl-[acyl-carrier protein] reductase II: K6119_17780.

## Modules complete in this genome
- beta-Oxidation, acyl-CoA synthesis (M00086)
- Fatty acid biosynthesis, initiation (M00082)
- Fatty acid biosynthesis, elongation (M00083)
